One subsystem of Path2Models BMID000000140379, a genome-scale metabolic model of Bacillus subtilis (strain BSn5): 1 reaction and 1 gene.
The model assigns no subsystems; reactions are grouped by the KEGG pathway of their KEGG reaction, so a group may be only a fragment of its pathway. Arrows are two-way because the pipeline did not curate directions.

1. Aldehyde:NAD+ oxidoreductase, EC 1.2.1.3
   H2O + perillyl aldehyde + NAD(+) <=> 2 H(+) + NADH(2-) + perillate  (intracellular)
   Genes: BSn5_09980

Subsystem: Limonene and pinene degradation